Lysine biosynthesis - Pseudomonas putida KT2440
KEGG pathway ppu00300
Organism: Pseudomonas putida KT2440 (Prokaryotes > Bacteria > other Gammaproteobacteria > Pseudomonas)
Derived from the reference map by orthology, which does not show that the pathway is active here.
Class: Metabolism > Amino acid metabolism

## Lysine biosynthesis, succinyl-DAP pathway, aspartate => lysine (module M00016, complete in this genome)
(1) L-Aspartate => 4-Phospho-L-aspartate. ATP + L-Aspartate <=> ADP + 4-Phospho-L-aspartate (R00480, EC 2.7.2.4). Catalysed by aspartate kinase: lysC (PP_4473).
(2) 4-Phospho-L-aspartate => L-Aspartate 4-semialdehyde. L-Aspartate 4-semialdehyde + Orthophosphate + NADP+ <=> 4-Phospho-L-aspartate + NADPH + H+ (R02291, EC 1.2.1.11). Catalysed by aspartate-semialdehyde dehydrogenase: asd (PP_1989).
(3) L-Aspartate 4-semialdehyde => (2S,4S)-4-Hydroxy-2,3,4,5-tetrahydrodipicolinate. L-Aspartate 4-semialdehyde + Pyruvate <=> (2S,4S)-4-Hydroxy-2,3,4,5-tetrahydrodipicolinate + H2O (R10147, EC 4.3.3.7). Catalysed by 4-hydroxy-tetrahydrodipicolinate synthase: dapA-I (PP_1237), PP_2036, dapA-II (PP_2639).
(4) (2S,4S)-4-Hydroxy-2,3,4,5-tetrahydrodipicolinate => 2,3,4,5-Tetrahydrodipicolinate. 2,3,4,5-Tetrahydrodipicolinate + NAD+ + H2O <=> (2S,4S)-4-Hydroxy-2,3,4,5-tetrahydrodipicolinate + NADH + H+ (R04198, EC 1.17.1.8). Catalysed by 4-hydroxy-tetrahydrodipicolinate reductase: dapB (PP_4725). Alternatively: 2,3,4,5-Tetrahydrodipicolinate + NADP+ + H2O <=> (2S,4S)-4-Hydroxy-2,3,4,5-tetrahydrodipicolinate + NADPH + H+ (R04199, EC 1.17.1.8). Catalysed by 4-hydroxy-tetrahydrodipicolinate reductase: dapB.
(5) 2,3,4,5-Tetrahydrodipicolinate => N-Succinyl-2-L-amino-6-oxoheptanedioate. Succinyl-CoA + 2,3,4,5-Tetrahydrodipicolinate + H2O <=> CoA + N-Succinyl-2-L-amino-6-oxoheptanedioate (R04365, EC 2.3.1.117). Catalysed by 2,3,4,5-tetrahydropyridine-2,6-dicarboxylate N-succinyltransferase: dapD (PP_1530).
(6) N-Succinyl-2-L-amino-6-oxoheptanedioate <=> N-Succinyl-LL-2,6-diaminoheptanedioate. N-Succinyl-LL-2,6-diaminoheptanedioate + 2-Oxoglutarate <=> N-Succinyl-2-L-amino-6-oxoheptanedioate + L-Glutamate (R04475, EC 2.6.1.17). Catalysed by acetylornithine/N-succinyldiaminopimelate aminotransferase: aruC (PP_0372); N-succinyldiaminopimelate aminotransferase: dapC (PP_1588).
(7) N-Succinyl-LL-2,6-diaminoheptanedioate => LL-2,6-Diaminoheptanedioate. N-Succinyl-LL-2,6-diaminoheptanedioate + H2O <=> Succinate + LL-2,6-Diaminoheptanedioate (R02734, EC 3.5.1.18). Catalysed by succinyl-diaminopimelate desuccinylase: dapE (PP_1525).
(8) LL-2,6-Diaminoheptanedioate <=> meso-2,6-Diaminoheptanedioate (R02735, EC 5.1.1.7). Catalysed by diaminopimelate epimerase: PP_3790, dapF (PP_5228).
(9) meso-2,6-Diaminoheptanedioate => L-Lysine. meso-2,6-Diaminoheptanedioate <=> L-Lysine + CO2 (R00451, EC 4.1.1.20). Catalysed by diaminopimelate decarboxylase: lysA-I (PP_2077), lysA-II (PP_5227).

## Further reactions
  2,3,4,5-Tetrahydrodipicolinate <=> LL-2,6-Diaminoheptanedioate. LL-2,6-Diaminoheptanedioate + 2-Oxoglutarate <=> 2,3,4,5-Tetrahydrodipicolinate + L-Glutamate + H2O (R07613, EC 2.6.1.83). Catalysed by LL-diaminopimelate aminotransferase: aspC (PP_3786).
  meso-2,6-Diaminoheptanedioate => UDP-N-acetylmuramoyl-L-alanyl-gamma-D-glutamyl-meso-2,6-diaminopimelate. ATP + UDP-N-acetylmuramoyl-L-alanyl-D-glutamate + meso-2,6-Diaminoheptanedioate <=> ADP + Orthophosphate + UDP-N-acetylmuramoyl-L-alanyl-gamma-D-glutamyl-meso-2,6-diaminopimelate (R02788, EC 6.3.2.13). Catalysed by UDP-N-acetylmuramoyl-L-alanyl-D-glutamate--2,6-diaminopimelate ligase: murE (PP_1332).
  UDP-N-acetylmuramoyl-L-alanyl-gamma-D-glutamyl-meso-2,6-diaminopimelate => UDP-N-acetylmuramoyl-L-alanyl-D-glutamyl-6-carboxy-L-lysyl-D-alanyl-D-alanine. ATP + UDP-N-acetylmuramoyl-L-alanyl-gamma-D-glutamyl-meso-2,6-diaminopimelate + D-Alanyl-D-alanine <=> ADP + Orthophosphate + UDP-N-acetylmuramoyl-L-alanyl-D-glutamyl-6-carboxy-L-lysyl-D-alanyl-D-alanine (R04617, EC 6.3.2.10). Catalysed by UDP-N-acetylmuramoyl-tripeptide--D-alanyl-D-alanine ligase: murF (PP_1333).
  L-Homoserine <=> L-Aspartate 4-semialdehyde. L-Homoserine + NAD+ <=> L-Aspartate 4-semialdehyde + NADH + H+ (R01773, EC 1.1.1.3). Catalysed by homoserine dehydrogenase: PP_0664, hom (PP_1470).
  L-Homoserine <=> L-Aspartate 4-semialdehyde. L-Homoserine + NADP+ <=> L-Aspartate 4-semialdehyde + NADPH + H+ (R01775, EC 1.1.1.3). Catalysed by homoserine dehydrogenase: PP_0664, hom.

## Compounds on the reference map, across all species
Acetyl-CoA; 2-Oxoglutarate; L-Lysine; L-Aspartate; L-Homoserine; 2-Oxoadipate; L-Aspartate 4-semialdehyde; N6-(L-1,3-Dicarboxypropyl)-L-lysine; LL-2,6-Diaminoheptanedioate; meso-2,6-Diaminoheptanedioate; L-2-Aminoadipate; (R)-2-Hydroxybutane-1,2,4-tricarboxylate; 4-Phospho-L-aspartate; L-2-Amino-6-oxoheptanedioate; 2,3,4,5-Tetrahydrodipicolinate; (Z)-But-1-ene-1,2,4-tricarboxylate; L-2-Aminoadipate 6-semialdehyde; N6-Acetyl-LL-2,6-diaminoheptanedioate; N-Succinyl-LL-2,6-diaminoheptanedioate; N-Succinyl-2-L-amino-6-oxoheptanedioate; UDP-N-acetylmuramoyl-L-alanyl-gamma-D-glutamyl-meso-2,6-diaminopimelate; UDP-N-acetylmuramoyl-L-alanyl-D-glutamyl-6-carboxy-L-lysyl-D-alanyl-D-alanine; alpha-Aminoadipoyl-S-acyl enzyme; N-Acetyl-L-2-amino-6-oxopimelate; L-2-Aminoadipate adenylate; Homoisocitrate; L-Pyrrolysine; LysW-gamma-L-alpha-aminoadipate; LysW-gamma-L-alpha-aminoadipyl 6-phosphate; LysW-gamma-L-alpha-aminoadipate 6-semialdehyde; LysW-gamma-L-lysine; (2S,4S)-4-Hydroxy-2,3,4,5-tetrahydrodipicolinate; (2R,3R)-3-Methylornithine; (2R,3R)-3-Methylornithinyl-N6-lysine; (2R,3R)-3-Methylglutamyl-5-semialdehyde-N6-lysine

## Modules complete in this genome
  Lysine biosynthesis, DAP aminotransferase pathway, aspartate => lysine (M00527)
  Lysine biosynthesis, succinyl-DAP pathway, aspartate => lysine (M00016)

## Related pathways
  Glycolysis / Gluconeogenesis; Citrate cycle (TCA cycle); Alanine, aspartate and glutamate metabolism; Glycine, serine and threonine metabolism; Lysine degradation; Peptidoglycan biosynthesis; Pyruvate metabolism
